Glycolysis/gluconeogenesis in Acinetobacter baumannii 6014059
Subsystem of AGORA2 Acinetobacter baumannii 6014059, a genome-scale metabolic model of Acinetobacter baumannii 6014059, version 2.01. It holds 25 reactions and 35 genes.

reaction | equation | compartment | EC | gene rule | PMID
alcohol dehydrogenase (ethanol) | Ethanol + Nicotinamide adenine dinucleotide ⇌ Acetaldehyde + proton + Nicotinamide adenine dinucleotide - reduced | cytosol | 1.1.1.1, 1.1.1.71 | Acinetobacter_baumannii_6014059__.RAST.CDS.3058 or Acinetobacter_baumannii_6014059__.RAST.CDS.117 or Acinetobacter_baumannii_6014059__.RAST.CDS.2867 or Acinetobacter_baumannii_6014059__.RAST.CDS.2762 or Acinetobacter_baumannii_6014059__.RAST.CDS.924 or Acinetobacter_baumannii_6014059__.RAST.CDS.2709 | -
Aldehyde Dehydrogenase (Acetaldehyde, NAD) | Acetaldehyde + Water + Nicotinamide adenine dinucleotide → Acetate + 2 proton + Nicotinamide adenine dinucleotide - reduced | cytosol | 1.2.1.3, 1.2.1.5 | Acinetobacter_baumannii_6014059__.RAST.CDS.2765 or Acinetobacter_baumannii_6014059__.RAST.CDS.3674 or Acinetobacter_baumannii_6014059__.RAST.CDS.738 or Acinetobacter_baumannii_6014059__.RAST.CDS.2145 or Acinetobacter_baumannii_6014059__.RAST.CDS.2192 or Acinetobacter_baumannii_6014059__.RAST.CDS.462 or Acinetobacter_baumannii_6014059__.RAST.CDS.3206 | -
Acetyl Coenzyme A Synthetase | Acetate + ATP + Coenzyme A → Acetyl-CoA + AMP + Diphosphate | cytosol | 6.2.1.1 | Acinetobacter_baumannii_6014059__.RAST.CDS.374 | -
pyruvate dehydrogenase (dihydrolipoamide) reversible | S-Acetyldihydrolipoamide + Coenzyme A ⇌ Acetyl-CoA + dihydrolipoamide | cytosol | 2.3.1.12 | Acinetobacter_baumannii_6014059__.RAST.CDS.392 or Acinetobacter_baumannii_6014059__.RAST.CDS.1984 | -
pyruvate dehydrogenase (dihydrolipoamide dehydrogenase) | dihydrolipoamide + Nicotinamide adenine dinucleotide → proton + lipoamide + Nicotinamide adenine dinucleotide - reduced | cytosol | 1.8.1.4 | Acinetobacter_baumannii_6014059__.RAST.CDS.1378 or Acinetobacter_baumannii_6014059__.RAST.CDS.98 or Acinetobacter_baumannii_6014059__.RAST.CDS.1985 | -
Thiamin diphosphate carboxylase | Acetaldehyde + Thiamine diphosphate ⇌ Hydroxy ethyl Thiamin diphosphate | cytosol | - | Acinetobacter_baumannii_6014059__.RAST.CDS.2190 | -
aldehyde dehydrogenase D glyceraldehyde NAD | D-Glyceraldehyde + Water + Nicotinamide adenine dinucleotide → D-glycerate + 2 proton + Nicotinamide adenine dinucleotide - reduced | cytosol | - | Acinetobacter_baumannii_6014059__.RAST.CDS.462 or Acinetobacter_baumannii_6014059__.RAST.CDS.3206 or Acinetobacter_baumannii_6014059__.RAST.CDS.2192 or Acinetobacter_baumannii_6014059__.RAST.CDS.738 or Acinetobacter_baumannii_6014059__.RAST.CDS.2145 or Acinetobacter_baumannii_6014059__.RAST.CDS.3674 or Acinetobacter_baumannii_6014059__.RAST.CDS.2765 | -
Enolase | D-Glycerate 2-phosphate ⇌ Water + Phosphoenolpyruvate | cytosol | 4.2.1.11 | Acinetobacter_baumannii_6014059__.RAST.CDS.979 | -
Pyruvate Kinase | ADP + proton + Phosphoenolpyruvate → ATP + Pyruvate | cytosol | 2.7.1.40 | - | -
L-Lactate Dehydrogenase | L-lactate + Nicotinamide adenine dinucleotide ⇌ proton + Nicotinamide adenine dinucleotide - reduced + Pyruvate | cytosol | 1.1.1.27 | Acinetobacter_baumannii_6014059__.RAST.CDS.2903 | -
phosphoenolpyruvate synthase | ATP + Water + Pyruvate → AMP + 2 proton + Phosphoenolpyruvate + hydrogenphosphate | cytosol | 2.7.9.2 | Acinetobacter_baumannii_6014059__.RAST.CDS.1203 | -
fructose-1-phosphate kinase | ATP + D-Fructose 1-phosphate → ADP + D-Fructose 1,6-bisphosphate + proton | cytosol | 2.7.1.56 | unknown gene and Acinetobacter_baumannii_6014059__.RAST.CDS.1392 | -
Fructose-Bisphosphate Aldolase | D-Fructose 1,6-bisphosphate ⇌ Dihydroxyacetone phosphate + Glyceraldehyde 3-phosphate | cytosol | 4.1.2.13 | Acinetobacter_baumannii_6014059__.RAST.CDS.305 | -
Triose-Phosphate Isomerase | Dihydroxyacetone phosphate ⇌ Glyceraldehyde 3-phosphate | cytosol | 5.3.1.1 | Acinetobacter_baumannii_6014059__.RAST.CDS.622 | -
Glyceraldehyde-3-Phosphate Dehydrogenase | Glyceraldehyde 3-phosphate + Nicotinamide adenine dinucleotide + hydrogenphosphate ⇌ 3-Phospho-D-glyceroyl phosphate + proton + Nicotinamide adenine dinucleotide - reduced | cytosol | 1.2.1.12, 1.2.1.59 | Acinetobacter_baumannii_6014059__.RAST.CDS.2441 | -
D-Glyceraldehyde-3-phosphate:NADP+ oxidoreductase(phosphorylating) | Glyceraldehyde 3-phosphate + Nicotinamide adenine dinucleotide phosphate + hydrogenphosphate ⇌ 3-Phospho-D-glyceroyl phosphate + proton + Nicotinamide adenine dinucleotide phosphate - reduced | cytosol | 1.2.1.13, 1.2.1.59 | Acinetobacter_baumannii_6014059__.RAST.CDS.3247 | -
Phosphoglycerate Kinase | 3-Phospho-D-glycerate + ATP ⇌ 3-Phospho-D-glyceroyl phosphate + ADP | cytosol | 2.7.2.3 | Acinetobacter_baumannii_6014059__.RAST.CDS.303 | -
Fructose-Bisphosphatase | D-Fructose 1,6-bisphosphate + Water → D-Fructose 6-phosphate + hydrogenphosphate | cytosol | 3.1.3.11 | Acinetobacter_baumannii_6014059__.RAST.CDS.3306 | -
beta-D-Glucose 6-phosphate ketol-isomerase | beta-D-glucose 6-phosphate ⇌ D-Fructose 6-phosphate | cytosol | 5.3.1.9 | Acinetobacter_baumannii_6014059__.RAST.CDS.2897 or Acinetobacter_baumannii_6014059__.RAST.CDS.2618 | -
Glucose-6-Phosphate Isomerase | D-Glucose 6-phosphate ⇌ D-Fructose 6-phosphate | cytosol | 5.3.1.9 | Acinetobacter_baumannii_6014059__.RAST.CDS.2897 or Acinetobacter_baumannii_6014059__.RAST.CDS.2618 | -
Phosphoenolpyruvate Carboxykinase (GTP) | GTP + Oxaloacetate → Carbon dioxide + GDP + Phosphoenolpyruvate | cytosol | 4.1.1.32 | Acinetobacter_baumannii_6014059__.RAST.CDS.3481 | -
Phosphofructokinase | ATP + D-Tagatose 6-phosphate → ADP + proton + D-Tagatose 1,6-biphosphate | cytosol | 2.7.1.11 | Acinetobacter_baumannii_6014059__.RAST.CDS.1392 and unknown gene | -
Phosphoglycerate Mutase | D-Glycerate 2-phosphate ⇌ 3-Phospho-D-glycerate | cytosol | 5.4.2.1, 5.4.2.11, 5.4.2.12 | Acinetobacter_baumannii_6014059__.RAST.CDS.2351 | -
Phosphoglucomutase | D-Glucose 1-phosphate ⇌ D-Glucose 6-phosphate | cytosol | 5.4.2.2, 5.4.2.5, 5.4.2.8 | Acinetobacter_baumannii_6014059__.RAST.CDS.1656 | -
alpha-D-Glucose 6-phosphate ketol-isomerase | D-Glucose 6-phosphate ⇌ beta-D-glucose 6-phosphate | cytosol | 5.3.1.9 | Acinetobacter_baumannii_6014059__.RAST.CDS.2897 or Acinetobacter_baumannii_6014059__.RAST.CDS.2618 | -

Genes: Acinetobacter_baumannii_6014059__.RAST.CDS.374, Acinetobacter_baumannii_6014059__.RAST.CDS.3058, Acinetobacter_baumannii_6014059__.RAST.CDS.117, Acinetobacter_baumannii_6014059__.RAST.CDS.2867, Acinetobacter_baumannii_6014059__.RAST.CDS.2762, Acinetobacter_baumannii_6014059__.RAST.CDS.924, Acinetobacter_baumannii_6014059__.RAST.CDS.2709, Acinetobacter_baumannii_6014059__.RAST.CDS.2765, Acinetobacter_baumannii_6014059__.RAST.CDS.3674, Acinetobacter_baumannii_6014059__.RAST.CDS.738, Acinetobacter_baumannii_6014059__.RAST.CDS.2145, Acinetobacter_baumannii_6014059__.RAST.CDS.2192, Acinetobacter_baumannii_6014059__.RAST.CDS.462, Acinetobacter_baumannii_6014059__.RAST.CDS.3206, Acinetobacter_baumannii_6014059__.RAST.CDS.979, Acinetobacter_baumannii_6014059__.RAST.CDS.305, Acinetobacter_baumannii_6014059__.RAST.CDS.3306, Acinetobacter_baumannii_6014059__.RAST.CDS.1392, Acinetobacter_baumannii_6014059__.RAST.CDS.2897, Acinetobacter_baumannii_6014059__.RAST.CDS.2618, Acinetobacter_baumannii_6014059__.RAST.CDS.2441, Acinetobacter_baumannii_6014059__.RAST.CDS.3247, Acinetobacter_baumannii_6014059__.RAST.CDS.2903, Acinetobacter_baumannii_6014059__.RAST.CDS.392, Acinetobacter_baumannii_6014059__.RAST.CDS.1984, Acinetobacter_baumannii_6014059__.RAST.CDS.1378, Acinetobacter_baumannii_6014059__.RAST.CDS.98, Acinetobacter_baumannii_6014059__.RAST.CDS.1985, Acinetobacter_baumannii_6014059__.RAST.CDS.3481, Acinetobacter_baumannii_6014059__.RAST.CDS.303, Acinetobacter_baumannii_6014059__.RAST.CDS.2351, Acinetobacter_baumannii_6014059__.RAST.CDS.1656, Acinetobacter_baumannii_6014059__.RAST.CDS.1203, Acinetobacter_baumannii_6014059__.RAST.CDS.2190, Acinetobacter_baumannii_6014059__.RAST.CDS.622